Cardiolipin Biosynthesis CL(10:0/12:0/a-17:0/24:0) (SMP0176733, PW178425)

Organism: Homo sapiens
Category: Metabolic

Description
Cardiolipin (CL) is an important component of the inner mitochondrial membrane where it constitutes about 20% of the total lipid composition. It is essential for the optimal function of numerous enzymes that are involved in mitochondrial energy metabolism (Wikipedia). Cardiolipin biosynthesis occurs mainly in the mitochondria, but there also exists an alternative synthesis route for CDP-diacylglycerol that takes place in the endoplasmic reticulum. This second route may supplement this pathway. All membrane-localized enzymes are coloured dark green in the image. First, dihydroxyacetone phosphate (or glycerone phosphate) from glycolysis is used by the cytosolic enzyme glycerol-3-phosphate dehydrogenase [NAD(+)] to synthesize sn-glycerol 3-phosphate. Second, the mitochondrial outer membrane enzyme glycerol-3-phosphate acyltransferase esterifies an acyl-group to the sn-1 position of sn-glycerol 3-phosphate to form 1-acyl-sn-glycerol 3-phosphate (lysophosphatidic acid or LPA). Third, the enzyme 1-acyl-sn-glycerol-3-phosphate acyltransferase converts LPA into phosphatidic acid (PA or 1,2-diacyl-sn-glycerol 3-phosphate) by esterifying an acyl-group to the sn-2 position of the glycerol backbone. PA is then transferred to the inner mitochondrial membrane to continue cardiolipin synthesis. Fourth, magnesium-dependent phosphatidate cytidylyltransferase catalyzes the conversion of PA into CDP-diacylglycerol. Fifth, CDP-diacylglycerol--glycerol-3-phosphate 3-phosphatidyltransferase synthesizes phosphatidylglycerophosphate (PGP). Sixth, phosphatidylglycerophosphatase and protein-tyrosine phosphatase dephosphorylates PGP to form phosphatidylglycerol (PG). Last, cardiolipin synthase catalyzes the synthesis of cardiolipin by transferring a phosphatidyl group from a second CDP-diacylglycerol to PG. It requires a divalent metal cation cofactor.

References
PMID 16678169, PMID 21173190, PMID 22409430, PMID 18238778, PMID 16460752, PMID 24549054, PMID 7772607, PMID 14702039, PMID 17974005